Glycerolipid metabolism in Pantoea ananatis (strain AJ13355)
Subsystem of Path2Models BMID000000142210, a genome-scale metabolic model of Pantoea ananatis (strain AJ13355). It holds 13 reactions and 16 genes.
The model assigns no subsystems; reactions are grouped by the KEGG pathway of their KEGG reaction, so a group may be only a fragment of its pathway. Arrows are two-way because the pipeline did not curate directions.

- H(+) + 3-phospho-D-glycerate + ADP ⇌ D-glycerate + ATP in the intracellular. ATP:(R)-glycerate 3-phosphotransferase (EC 2.7.1.31), encoded by PAJ_2355.
- H2O + D-glyceraldehyde + NAD(+) ⇌ 2 H(+) + NADH(2-) + D-glycerate in the intracellular. D-Glyceraldehyde:NAD+ oxidoreductase (EC 1.2.1.3), encoded by PAJ_0310 or PAJ_0902.
- H(+) + NADH(2-) + glycerone ⇌ NAD(+) + alditol in the intracellular. glycerol:NAD+ 2-oxidoreductase (EC 1.1.1.1, 1.1.1.14, 1.1.1.287, 1.1.1.6, 1.1.99.22), encoded by PAJ_0237 or PAJ_1526.
- H(+) + sn-glycerol 3-phosphate(2-) + ADP ⇌ ATP + alditol in the intracellular. ATP:glycerol 3-phosphotransferase (EC 2.7.1.30), encoded by PAJ_0890 or PAJ_3078.
- H(+) + glycerone + NADPH ⇌ NADP(+) + alditol in the intracellular. glycerol:NADP+ 2-oxidoreductase (glycerone-forming) (EC 1.1.1.-, 1.1.1.156), encoded by PAJ_0237 or PAJ_1526.
- H2O + sn-glycerol 3-phosphate(2-) ⇌ alditol + phosphate in the intracellular. sn-glycerol-3-phosphate phosphohydrolase (EC 3.1.3.21), encoded by PAJ_0890 or PAJ_3078.
- H(+) + ADP + glycerone phosphate ⇌ ATP + glycerone in the intracellular. ATP:glycerone phosphotransferase (EC 2.7.1.29), encoded by PAJ_0238 or PAJ_0239.
- 3-[alpha-D-galactosyl-(1->6)-beta-D-galactosyl]-1,2-diacyl-sn-glycerol + H2O ⇌ D-galactopyranose + 1,2-diacyl-3-beta-D-galactosyl-sn-glycerol in the intracellular. Digalactosyl-diacylglycerol galactohydrolase (EC 3.2.1.22), encoded by PAJ_2459.
- a 1,2-diacylglycerol-3-phosphate + CoA ⇌ 1-acyl-sn-glycerol 3-phosphate + acyl-CoA in the intracellular. acyl-CoA:1-acyl-sn-glycerol-3-phosphate 2-O-acyltransferase (EC 2.3.1.51), encoded by PAJ_2603.
- CoA + 1-acyl-sn-glycerol 3-phosphate ⇌ acyl-CoA + sn-glycerol 3-phosphate(2-) in the intracellular. acyl-CoA:sn-glycerol-3-phosphate 1-O-acyltransferase (EC 2.3.1.15), encoded by PAJ_0826 or PAJ_2631 or PAJ_3414.
- Diglucosyl-diacylglycerol + sn-glycerol 3-phosphate(2-) ⇌ Glycerophosphoglycoglycerolipid + 1,2-diacyl-sn-glycerol in the intracellular. Phosphatidylglycerol:membrane-derived-oligosaccharide-D-glucose glycerophosphotransferase (EC 2.7.8.20), encoded by PAJ_3738.
- H(+) + a 1,2-diacylglycerol-3-phosphate + ADP ⇌ ATP + 1,2-diacyl-sn-glycerol in the intracellular. ATP:1,2-diacylglycerol 3-phosphotransferase (EC 2.7.1.107), encoded by PAJ_3415.
- 1,2-diacyl-sn-glycerol + phosphate ⇌ a 1,2-diacylglycerol-3-phosphate + H2O in the intracellular. 1,2-diacyl-sn-glycerol 3-phosphate phosphohydrolase (EC 3.1.3.4, 3.1.3.81), encoded by PAJ_3415.